Path2Models BMID000000141647: Amino sugar and nucleotide sugar metabolism
Organism: Wolbachia pipientis subsp. Culex pipiens (strain wPip)
12 reactions and 12 genes.
The model assigns no subsystems; reactions are grouped by the KEGG pathway of their KEGG reaction, so a group may be only a fragment of its pathway. Arrows are two-way because the pipeline did not curate directions.

1. Phosphoenolpyruvate:UDP-N-acetyl-D-glucosamine 1-carboxyvinyl-transferase (MNXR55980_i), EC 2.5.1.7
   UDP-N-acetyl-alpha-D-glucosamine(2-) + phosphoenolpyruvate ⇌ UDP-N-acetyl-3-O-(1-carboxylatovinyl)-alpha-D-glucosamine + phosphate  (intracellular)
   Genes: WPa_0760 or MetaCyc_GHSW_774_MONOMER

2. UDP-N-acetylmuramate:NADP+ oxidoreductase (MNXR56251_i), EC 1.1.1.158
   H(+) + NADH(2-) + UDP-N-acetyl-3-O-(1-carboxylatovinyl)-alpha-D-glucosamine ⇌ UDP-N-acetyl-alpha-D-muramate + NAD(+)  (intracellular)
   Genes: WPa_0473

3. UDP-N-acetylmuramate:NADP+ oxidoreductase (MNXR55988_i), EC 1.1.1.158
   H(+) + UDP-N-acetyl-3-O-(1-carboxylatovinyl)-alpha-D-glucosamine + NADPH ⇌ NADP(+) + UDP-N-acetyl-alpha-D-muramate  (intracellular)
   Genes: WPa_0473 or MetaCyc_GHSW_477_MONOMER

4. alpha-D-Glucose 1-phosphate 1,6-phosphomutase (MNXR34277_i), EC 5.4.2.10, 5.4.2.2, 5.4.2.5, 5.4.2.6, 5.4.2.8
   alpha-D-glucose 6-phosphate(2-) ⇌ alpha-D-glucose 1-phosphate(2-)  (intracellular)
   Genes: MetaCyc_GHSW_1160_MONOMER

5. D-mannose 6-phosphate 1,6-phosphomutase (MNXR4351_i), EC 5.4.2.8
   alpha-D-mannose 1-phosphate(2-) ⇌ D-mannopyranose 6-phosphate(2-)  (intracellular)
   Genes: WPa_1131 or MetaCyc_GHSW_1160_MONOMER

6. GTP:alpha-D-mannose-1-phosphate guanylyltransferase (MNXR3412_i), EC 2.7.7.13
   H(+) + GTP + alpha-D-mannose 1-phosphate(2-) ⇌ diphosphate(3-) + GDP-alpha-D-mannose  (intracellular)
   Genes: WPa_1071

7. GDP:D-mannose-1-phosphate guanylyltransferase (MNXR55693_i), EC 2.7.7.22
   H(+) + GDP-alpha-D-mannose + phosphate ⇌ H(+) + GDP(2-) + alpha-D-mannose 1-phosphate(2-)  (intracellular)
   Genes: WPa_1071 or MetaCyc_GHSW_1098_MONOMER

8. UTP:N-acetyl-alpha-D-glucosamine-1-phosphate uridylyltransferase (MNXR5200_i), EC 2.7.7.23
   H(+) + diphosphate(3-) + UDP-N-acetyl-alpha-D-glucosamine(2-) ⇌ H(+) + UTP (3-) + N-acetyl-alpha-D-glucosamine 1-phosphate(2-)  (intracellular)
   Genes: WPa_1136 or MetaCyc_GHSW_1165_MONOMER

9. Acetyl-CoA:D-glucosamine-1-phosphate N-acetyltransferase (MNXR2417_i), EC 2.3.1.157
   H(+) + CoA + N-acetyl-alpha-D-glucosamine 1-phosphate(2-) ⇌ acetyl-CoA(4-) + alpha-D-glucosamine 1-phosphate(1-)  (intracellular)
   Genes: WPa_1136 or MetaCyc_GHSW_1165_MONOMER

10. D-Glucosamine 1-phosphate 1,6-phosphomutase (MNXR4183_i), EC 5.4.2.10, 5.4.2.2
   alpha-D-glucosamine 1-phosphate(1-) ⇌ 2-ammonio-2-deoxy-D-glucopyranose 6-phosphate(1-)  (intracellular)

11. L-glutamine:D-fructose-6-phosphate isomerase (deaminating) (MNXR37162_i), EC 2.6.1.16
   L-glutamine zwitterion + beta-D-fructofuranose 6-phosphate(2-) ⇌ 2-ammonio-2-deoxy-D-glucopyranose 6-phosphate(1-) + L-glutamate  (intracellular)
   Genes: WPa_1241 or MetaCyc_GHSW_1275_MONOMER

12. D-glucosamine-6-phosphate aminohydrolase (ketol isomerizing) (MNXR37125_i), EC 3.5.99.6
   H2O + 2-ammonio-2-deoxy-D-glucopyranose 6-phosphate(1-) ⇌ NH4(+) + beta-D-fructofuranose 6-phosphate(2-)  (intracellular)
   Genes: WPa_1241

Genes: WPa_1131, MetaCyc_GHSW_1160_MONOMER, WPa_1071, WPa_1241, MetaCyc_GHSW_1275_MONOMER, WPa_1136, MetaCyc_GHSW_1165_MONOMER, WPa_0760, MetaCyc_GHSW_774_MONOMER, WPa_0473, MetaCyc_GHSW_477_MONOMER, MetaCyc_GHSW_1098_MONOMER